Reactions with no subsystem in an organism or community that the file does not name (part 4 of 4)
Subsystem of Model Exported from COBRA Toolbox (HerbertYao/algal-pcFBA), a genome-scale metabolic model of an organism or community that the file does not name. It holds 507 reactions and 369 genes.

374. l-threonine aldolase, EC 4.1.2.5
   L-Threonine → Acetaldehyde + Glycine  (chloroplast)
   Genes: CHLREDRAFT_141056

375. acetaldehyde dehydrogenase (acetylating), EC 1.2.1.10
   Acetaldehyde + CoA + NAD+ → Acetyl coenzyme A + H+ + Reduced nicotinamide adenine dinucleotide  (chloroplast)
   Genes: CHLREDRAFT_118012

376. glycine oxidase, EC 1.4.3.19
   Glycine + H2O + Oxygen → Glyoxalate + Hydrogen peroxide + H+ + Ammonia  (chloroplast)

377. Glycine oxidase
   Glycine + Oxygen → Hydrogen peroxide + H+ + Iminoglycine  (chloroplast)

378. SPONTANEOUS
   H2O + Iminoglycine → Glyoxalate + Ammonia  (chloroplast)

379. threonine-phosphate synthase, EC 2.7.1.177
   Adenosine 5'-triphosphate + L-Threonine → Adenosine 5'-diphosphate + H+ + L-Threonine O-3-phosphate  (chloroplast)
   Note: GAP FILL; No references. Prdicted by pathway Tools. Neighboring reactions indicate likeliness of this reaction to be present in Nannochloropsis gaditana. No evidence from Literrature

380. threonine-phosphate decarboxylase, EC 4.1.1.81
   H+ + L-Threonine O-3-phosphate → D-1-Aminopropan-2-ol O-phosphate + CO2  (chloroplast)

381. adenosylcobinamide-phosphate synthase, EC 6.3.1.10
   Adenosyl cobyrinate hexaamide + D-1-Aminopropan-2-ol O-phosphate + Adenosine 5'-triphosphate → Adenosyl cobinamide phosphate + Adenosine 5'-diphosphate + 2 H+ + Orthophosphate  (chloroplast)

382. ATP:D-fructose 1-phosphotransferase
   Adenosine 5'-triphosphate + beta-D-Fructose → Adenosine 5'-diphosphate + D-Fructose 1-phosphate + H+  (chloroplast)
   Genes: CHLREDRAFT_101965

383. fructose-bisphosphate aldolase, EC 4.1.2.13
   D-Fructose 1-phosphate → Dihydroxyacetone phosphate + D-Glyceraldehyde  (chloroplast)
   Genes: CHLREDRAFT_29185 or CHLREDRAFT_24459 or CHLREDRAFT_152892

384. galactokinase, EC 2.7.1.6
   Adenosine 5'-triphosphate + D-Galactose → Adenosine 5'-diphosphate + alpha-D-Galactose 1-phosphate + H+  (chloroplast)
   Genes: CHLREDRAFT_122621

385. glucokinase, EC 2.7.1.2
   Adenosine 5'-triphosphate + D-Glucose → Adenosine 5'-diphosphate + D-Glucose 6-phosphate + H+  (chloroplast)
   Genes: CHLREDRAFT_145987 or CHLREDRAFT_146575

386. phosphoglucomutase (alpha-d-glucose-1,6-bisphosphate-dependent), EC 5.4.2.2
   D-Glucose 6-phosphate ⇌ D-Glucose 1-phosphate  (chloroplast)
   Genes: CHLREDRAFT_81483 or CHLREDRAFT_130104

387. glucose-6-phosphate dehydrogenase (nadp+), EC 1.1.1.49
   D-Glucose 6-phosphate + NADP+ → 6-Phospho-D-glucono-1,5-lactone + H+ + Reduced nicotinamide adenine dinucleotide phosphate  (chloroplast)
   Genes: CHLREDRAFT_119861

388. 6-phosphogluconolactonase, EC 3.1.1.31
   6-Phospho-D-glucono-1,5-lactone + H2O → 6-Phospho-D-gluconate + H+  (chloroplast)
   Genes: CHLREDRAFT_101528

389. phosphogluconate dehydrogenase (nadp+-dependent, decarboxylating), EC 1.1.1.44
   6-Phospho-D-gluconate + NADP+ → CO2 + Reduced nicotinamide adenine dinucleotide phosphate + D-Ribulose 5-phosphate  (chloroplast)
   Genes: CHLREDRAFT_120516 or CHLREDRAFT_79407 or CHLREDRAFT_192597 or CHLREDRAFT_193810

390. nad+ kinase, EC 2.7.1.23
   Adenosine 5'-triphosphate + NAD+ → Adenosine 5'-diphosphate + H+ + NADP+  (chloroplast)
   Genes: CHLREDRAFT_196779

391. cob(i)yrinic acid a,c-diamide adenosyltransferase, EC 2.5.1.17
   Adenosine 5'-triphosphate + Cob(I)inamide → Adenosylcobinamide + Triphosphate  (chloroplast)
   Genes: CHLREDRAFT_151348 or CHLREDRAFT_122771

392. cob(i)yrinic acid a,c-diamide adenosyltransferase, EC 2.5.1.17
   Adenosine 5'-triphosphate + Cob(I)alamin → Cobamide coenzyme + Triphosphate  (chloroplast)
   Genes: CHLREDRAFT_151348 or CHLREDRAFT_122771

393. ATP:dAMP phosphotransferase, chloroplast, EC 2.7.4.3
   Adenosine 5'-triphosphate + dAMP → Adenosine 5'-diphosphate + 2'-Deoxyadenosine 5'-diphosphate  (chloroplast)
   Genes: CHLREDRAFT_182007 or CHLREDRAFT_128801 or CHLREDRAFT_133184

394. adenylyl-sulfate kinase, EC 2.7.1.25
   Adenosine 5'-phosphosulfate + Adenosine 5'-triphosphate → Adenosine 5'-diphosphate + H+ + 3'-Phosphoadenosine 5'-phosphosulfate  (chloroplast)
   Genes: CHLREDRAFT_184419

395. glutaminase, EC 3.5.1.2
   L-Glutamine + H2O → L-Glutamate + H+ + Ammonia  (chloroplast)
   Genes: CHLREDRAFT_136390 or CHLREDRAFT_140487 or CHLREDRAFT_123659 or CHLREDRAFT_195255 or CHLREDRAFT_167865 or CHLREDRAFT_126329 or CHLREDRAFT_140252 or CHLREDRAFT_186302

396. Phosphate:oxaloacetate carboxy-lyase, EC 4.1.1.31
   Oxaloacetate + Orthophosphate → CO2 + H2O + Phosphoenolpyruvate  (chloroplast)

397. succinate-semialdehyde dehydrogenase (nadp+), EC 1.2.1.79
   H2O + NADP+ + Succinate semialdehyde → 2 H+ + Reduced nicotinamide adenine dinucleotide phosphate + Succinate  (chloroplast)
   Genes: CHLREDRAFT_118012

398. amidase, EC 3.5.1.4
   4-Guanidinobutanamide + H2O → 4-Guanidinobutanoate + H+ + Ammonia  (chloroplast)
   Genes: CHLREDRAFT_188401

399. succinylglutamate-semialdehyde dehydrogenase, EC 1.2.1.71
   H2O + NAD+ + N-Succinyl-L-glutamate 5-semialdehyde → 2 H+ + Reduced nicotinamide adenine dinucleotide + N-Succinyl-L-glutamate  (chloroplast)
   Genes: CHLREDRAFT_118012

400. formylmethionine deformylase, EC 3.5.1.31
   N-Formylmethionine + H2O → Formate + L-Methionine  (chloroplast)
   Genes: CHLREDRAFT_146702

401. phosphoribosyl-atp diphosphatase, EC 3.6.1.31
   H2O + 1-(5-Phospho-D-ribosyl)-ATP → H+ + Diphosphate + N1-(5-Phospho-D-ribosyl)-AMP  (chloroplast)
   Genes: CHLREDRAFT_126232 or CHLREDRAFT_187988

402. phosphoribosyl-amp cyclohydrolase, EC 3.5.4.19
   H2O + N1-(5-Phospho-D-ribosyl)-AMP → N-(5'-Phospho-D-ribosylformimino)-5-amino-1-(5''-phospho-D-ribosyl)-4-imidazolecarboxamide  (chloroplast)
   Genes: CHLREDRAFT_126232 or CHLREDRAFT_187988

403. 1-(5-phosphoribosyl)-5-[(5-phosphoribosylamino)methylideneamino]imidazole-4-carboxamide isomerase, EC 5.3.1.16
   N-(5'-Phospho-D-ribosylformimino)-5-amino-1-(5''-phospho-D-ribosyl)-4-imidazolecarboxamide → 5-[(5-Phospho-1-deoxyribulos-1-ylamino)methylideneamino]-1-(5-phosphoribosyl)imidazole-4-carboxamide  (chloroplast)
   Genes: CHLREDRAFT_82364

404. histidinol dehydrogenase, EC 1.1.1.23
   H2O + L-Histidinol + 2 NAD+ → 3 H+ + L-Histidine + 2 Reduced nicotinamide adenine dinucleotide  (chloroplast)
   Genes: CHLREDRAFT_187988 or CHLREDRAFT_126232

405. amidase, EC 3.5.1.4
   H2O + Indole-3-acetamide → H+ + Indole-3-acetate + Ammonia  (chloroplast)
   Genes: CHLREDRAFT_188401

406. Isobutyryl-CoA dehydrogenase, EC 1.3.8.1
   2-Methylpropanoyl-CoA + Flavin adenine dinucleotide → FADH2 + 2-Methylprop-2-enoyl-CoA  (chloroplast)

407. enoyl-coa hydratase, EC 4.2.1.17
   H2O + 2-Methylprop-2-enoyl-CoA → (S)-3-Hydroxyisobutyryl-CoA  (chloroplast)
   Genes: CHLREDRAFT_170021 or CHLREDRAFT_102512 or CHLREDRAFT_132158

408. primary-amine oxidase, EC 1.4.3.21
   1,5-Diaminopentane + H2O + Oxygen → 5-Aminopentanal + Hydrogen peroxide + H+ + Ammonia  (chloroplast)
   Genes: CHLREDRAFT_176519

409. 3-O-alpha-D-Galactosyl-1D-myo-inositol galactohydrolase
   1-alpha-D-Galactosyl-myo-inositol + H2O → D-Galactose + myo-Inositol  (chloroplast)
   Genes: CHLREDRAFT_116873

410. inositol-phosphate phosphatase, EC 3.1.3.25
   H2O + D-myo-Inositol 4-phosphate → myo-Inositol + Orthophosphate  (chloroplast)
   Genes: CHLREDRAFT_57332 or CHLREDRAFT_120462

411. inositol-phosphate phosphatase, EC 3.1.3.25
   H2O + D-myo-Inositol 3-phosphate → myo-Inositol + Orthophosphate  (chloroplast)
   Genes: CHLREDRAFT_57332 or CHLREDRAFT_120462

412. 2-methylcitrate dehydratase, EC 4.2.1.79
   2-Hydroxybutane-1,2,3-tricarboxylate ⇌ (Z)-But-2-ene-1,2,3-tricarboxylate + H2O  (chloroplast)
   Genes: CHLREDRAFT_115936

413. maltose alpha-d-glucosyltransferase, EC 5.4.99.16
   Maltose ⇌ alpha,alpha-Trehalose  (chloroplast)
   Genes: COBRAProtein772 [CHLREDRAFT_116277]

414. isocitrate dehydrogenase (nadp+), EC 1.1.1.42
   Isocitrate + NADP+ → 2-Oxoglutarate + CO2 + Reduced nicotinamide adenine dinucleotide phosphate  (chloroplast)
   Genes: CHLREDRAFT_196567

415. inorganic diphosphatase, EC 3.6.1.1
   H2O + Diphosphate → H+ + 2 Orthophosphate  (chloroplast)
   Genes: CHLREDRAFT_137778 or CHLREDRAFT_174103 or CHLREDRAFT_133620 or CHLREDRAFT_7539 or CHLREDRAFT_144867 or CHLREDRAFT_184419

416. fatty-acid synthase, EC 2.3.1.85, 2.3.1.86, 4.2.1.59
   (3R)-3-hydroxyacyl-[acp] → H2O + trans-2-Enoyl-[acp]  (chloroplast)
   Genes: CHLREDRAFT_102512

417. unspecific monooxygenase, EC 1.14.14.1
   1,5-anhydro-D-mannitol + Reduced flavoprotein + Oxygen → Oxidized flavoprotein + H2O + D-Mannose  (chloroplast)
   Genes: CHLREDRAFT_196411 or CHLREDRAFT_196742

418. enoyl-CoA hydratase, EC 4.2.1.17
   4-coumaroyl-CoA + H2O ⇌ 3-(4-hydroxyphenyl)-3-hydroxy-propionyl-CoA  (chloroplast)
   Genes: CHLREDRAFT_170021 or CHLREDRAFT_102512 or CHLREDRAFT_132158

419. acetyl-coa c-acyltransferase, EC 2.3.1.16
   3-Oxodecanoyl-CoA + CoA → Acetyl coenzyme A + Octanoyl-CoA  (chloroplast)
   Genes: CHLREDRAFT_138637 or CHLREDRAFT_196903

420. (3S)-3-hydroxyacyl-CoA hydro-lyase, EC 4.2.1.17
   H2O + trans-2,3-Dehydroacyl-CoA → (3S)-3-Hydroxyacyl-CoA  (chloroplast)
   Genes: CHLREDRAFT_170021 or CHLREDRAFT_102512 or CHLREDRAFT_132158

421. (S)-Hydroxydecanoyl-CoA hydro-lyase, EC 4.2.1.17
   (2E)-Decenoyl-CoA + H2O → (S)-Hydroxydecanoyl-CoA  (chloroplast)
   Genes: CHLREDRAFT_132158 or CHLREDRAFT_102512 or CHLREDRAFT_170021

422. aldehyde dehydrogenase (nad+), EC 1.2.1.3
   1-Octanal + H2O + NAD+ → 2 H+ + Reduced nicotinamide adenine dinucleotide + Octanoic acid  (chloroplast)
   Genes: CHLREDRAFT_135609 or CHLREDRAFT_150809

423. OPC8-trans-2-enoyl-CoA hydratase, EC 4.2.1.17
   H2O + trans-2-Enoyl-OPC8-CoA → 3-Hydroxy-OPC8-CoA  (chloroplast)
   Genes: CHLREDRAFT_170021 or CHLREDRAFT_102512 or CHLREDRAFT_132158

424. enoyl-CoA hydratase, EC 4.2.1.17
   H2O + trans-2-Enoyl-OPC6-CoA → 3-Hydroxy-OPC6-CoA  (chloroplast)
   Genes: CHLREDRAFT_170021 or CHLREDRAFT_102512 or CHLREDRAFT_132158

425. enoyl-CoA hydratase, EC 4.2.1.17
   H2O + trans-2-Enoyl-OPC4-CoA → 3-Hydroxy-OPC4-CoA  (chloroplast)
   Genes: CHLREDRAFT_170021 or CHLREDRAFT_102512 or CHLREDRAFT_132158

426. enoyl-coa hydratase, EC 4.2.1.17
   2-Methylbut-2-enoyl-CoA + H2O ⇌ (2S,3S)-3-Hydroxy-2-methylbutanoyl-CoA  (chloroplast)
   Genes: CHLREDRAFT_170021 or CHLREDRAFT_102512 or CHLREDRAFT_132158

427. Phosphatidate phosphatase (n-C18 3), EC 3.1.3.4
   H2O + Phosphatidate (18:3) → 1,2-Diacyl-sn-glycerol (C18:3) + Orthophosphate  (chloroplast)
   Genes: COBRAProtein755 [CHLREDRAFT_108112]
   Note: GAP FILL; No references. Neighboring reactions and Subcellular localization prediction methods and indicate that the reaction most likely takes place in the cytosol or chloroplast. Gene matches with C. reinhardtii were identified. Genes from C. reinhardtii.

428. UDPgalactose 1,2-diacylglycerol 3-beta-D-galactosyltransferase (n-C18 3), EC 2.4.1.46
   1,2-Diacyl-sn-glycerol (C18:3) + UDP-D-galactose → H+ + 1,2-Diacyl-3-O-galactosyl-sn-glycerol (18:3) + Uridine 5'-diphosphate  (chloroplast)
   Genes: COBRAProtein769 [CHLREDRAFT_113664]

429. Galactolipid galactosyltransferase, EC 2.4.1.184
   2 1,2-Diacyl-3-O-galactosyl-sn-glycerol (18:3) → 1,2-Diacyl-sn-glycerol (C18:3) + Digalactosyl-diacylglycerol (C18:3)  (chloroplast)

430. Phosphatidate phosphatase (n-C20 4), EC 3.1.3.4
   H2O + Phosphatidate (20:4) → 1,2-Diacyl-sn-glycerol (C20:4) + Orthophosphate  (chloroplast)
   Genes: COBRAProtein755 [CHLREDRAFT_108112]
   Note: GAP FILL; No references. Neighboring reactions and Subcellular localization prediction methods and indicate that the reaction most likely takes place in the cytosol or chloroplast. Gene matches with C. reinhardtii were identified. Genes from C. reinhardtii.

431. UDPgalactose 1,2-diacylglycerol 3-beta-D-galactosyltransferase (n-C20 4), EC 2.4.1.46
   1,2-Diacyl-sn-glycerol (C20:4) + UDP-D-galactose → H+ + 1,2-Diacyl-3-O-galactosyl-sn-glycerol (20:4) + Uridine 5'-diphosphate  (chloroplast)
   Genes: COBRAProtein769 [CHLREDRAFT_113664]

432. galactolipid galactosyltransferase, EC 2.4.1.184
   2 1,2-Diacyl-3-O-galactosyl-sn-glycerol (20:4) → 1,2-Diacyl-sn-glycerol (C20:4) + Digalactosyl-diacylglycerol (C20:4)  (chloroplast)
   Genes: CHLREDRAFT_196553

433. digalactosyldiacylglycerol synthase (n-C20 4), EC 2.4.1.241
   1,2-Diacyl-3-O-galactosyl-sn-glycerol (20:4) + UDP-D-galactose → Digalactosyl-diacylglycerol (C20:4) + H+ + Uridine 5'-diphosphate  (chloroplast)
   Genes: CHLREDRAFT_196553

434. Phosphatidate phosphatase (n-C20 5), EC 3.1.3.4
   H2O + Phosphatidate (20:5) → 1,2-Diacyl-sn-glycerol (C20:5) + Orthophosphate  (chloroplast)
   Genes: COBRAProtein755 [CHLREDRAFT_108112]
   Note: GAP FILL; No references. Neighboring reactions and Subcellular localization prediction methods and indicate that the reaction most likely takes place in the cytosol or chloroplast. Gene matches with C. reinhardtii were identified. Genes from C. reinhardtii.

435. UDPgalactose 1,2-diacylglycerol 3-beta-D-galactosyltransferase (n-C20 5), EC 2.4.1.46
   1,2-Diacyl-sn-glycerol (C20:5) + UDP-D-galactose → H+ + 1,2-Diacyl-3-O-galactosyl-sn-glycerol (20:5) + Uridine 5'-diphosphate  (chloroplast)
   Genes: COBRAProtein769 [CHLREDRAFT_113664]

436. galactolipid galactosyltransferase, EC 2.4.1.184
   2 1,2-Diacyl-3-O-galactosyl-sn-glycerol (20:5) → 1,2-Diacyl-sn-glycerol (C20:5) + Digalactosyl-diacylglycerol (C20:5)  (chloroplast)
   Genes: CHLREDRAFT_196553

437. digalactosyldiacylglycerol synthase (n-C20 5), EC 2.4.1.241
   1,2-Diacyl-3-O-galactosyl-sn-glycerol (20:5) + UDP-D-galactose → Digalactosyl-diacylglycerol (C20:5) + H+ + Uridine 5'-diphosphate  (chloroplast)
   Genes: CHLREDRAFT_196553

438. Tributyrin caboxylester hydrolase, EC 3.1.1.3
   Glyceryl tributyrate + H2O → 1,2-dibutyrin + Butanoic acid + H+  (chloroplast)
   Genes: CHLREDRAFT_95439 or CHLREDRAFT_152053 or CHLREDRAFT_188207 or CHLREDRAFT_142824 or CHLREDRAFT_175746 or CHLREDRAFT_144069 or CHLREDRAFT_189600 or COBRAProtein763 [CHLREDRAFT_183258]

439. phosphatidylethanolamine N-methyltransferase, EC 2.1.1.17
   S-Adenosyl-L-methionine + Phosphatidylethanolamine → S-Adenosyl-L-homocysteine + H+ + Phosphatidyl-N-methylethanolamine  (chloroplast)
   Note: GAP FILL; No references. Prdicted by pathway Tools. Neighboring reactions indicate likeliness of this reaction to be present in Nannochloropsis gaditana. No evidence from Literrature

440. Androstenedione 19-hydroxylase, EC 1.14.14.1
   Androstenedione + Reduced flavoprotein + Oxygen → 19-Hydroxyandrost-4-ene-3,17-dione + Oxidized flavoprotein + H2O  (chloroplast)
   Genes: CHLREDRAFT_196411 or CHLREDRAFT_196742

441. 19-hydroxyandrostendione 19-dehydrogenase, EC 1.14.14.1
   19-Hydroxyandrost-4-ene-3,17-dione + Reduced flavoprotein + Oxygen → 19-Oxoandrost-4-ene-3,17-dione + Oxidized flavoprotein + 2 H2O  (chloroplast)
   Genes: CHLREDRAFT_196411 or CHLREDRAFT_196742

442. 19-oxoandrostenedione 2-&beta:hydroxylase, EC 1.14.14.1
   19-Oxoandrost-4-ene-3,17-dione + Reduced flavoprotein + Oxygen → Oxidized flavoprotein + 3-Hydroxy-1,3,5(10)-estratrien-17-one + Formate + H2O + H+  (chloroplast)
   Genes: CHLREDRAFT_196411 or CHLREDRAFT_196742

443. Testosterone 19-hydroxylase, EC 1.14.14.1
   Reduced flavoprotein + Oxygen + Testosterone → 17beta,19-Dihydroxyandrost-4-en-3-one + Oxidized flavoprotein + H2O  (chloroplast)
   Genes: CHLREDRAFT_196411 or CHLREDRAFT_196742

444. 19-hydroxytestosterone 19-dehydrogenase, EC 1.14.14.1
   17beta,19-Dihydroxyandrost-4-en-3-one + Reduced flavoprotein + Oxygen → 19-Oxotestosterone + Oxidized flavoprotein + 2 H2O  (chloroplast)
   Genes: CHLREDRAFT_196411 or CHLREDRAFT_196742

445. 19-oxotestosterone 2-betahydroxylase, EC 1.14.14.1
   19-Oxotestosterone + Reduced flavoprotein + Oxygen → Oxidized flavoprotein + Estradiol + Formate + H2O + H+  (chloroplast)
   Genes: CHLREDRAFT_196411 or CHLREDRAFT_196742

446. nicotinamidase, EC 3.5.1.19
   H2O + Nicotinamide ⇌ H+ + Nicotinate + Ammonia  (chloroplast)
   Genes: CHLREDRAFT_188401

447. 2,3-dimethylmalate lyase, EC 4.1.3.32
   (2R,3S)-2,3-Dimethylmalate → Propanoate + Pyruvate  (chloroplast)
   Genes: CHLREDRAFT_104431

448. nicotinamide n-methyltransferase, EC 2.1.1.1
   S-Adenosyl-L-methionine + Nicotinamide → 1-Methylnicotinamide + S-Adenosyl-L-homocysteine  (chloroplast)
   Genes: CHLREDRAFT_108580 or CHLREDRAFT_146060 or CHLREDRAFT_173838 or CHLREDRAFT_196289

449. precorrin-4 c11-methyltransferase, EC 2.1.1.133
   S-Adenosyl-L-methionine + Precorrin 4 → S-Adenosyl-L-homocysteine + H+ + Precorrin 5  (chloroplast)
   Genes: CHLREDRAFT_147234

450. cobalt-precorrin-4 methyltransferase, EC 2.1.1.271
   S-Adenosyl-L-methionine + Cobalt-precorrin 4 → S-Adenosyl-L-homocysteine + Cobalt-precorrin 5A  (chloroplast)
   Genes: CHLREDRAFT_147234

451. uroporphyrinogen decarboxylase, EC 4.1.1.37
   4 H+ + Uroporphyrinogen I → 4 CO2 + Coproporphyrinogen I  (chloroplast)
   Genes: CHLREDRAFT_195818

452. cystathionine beta-lyase, EC 4.4.1.8
   H2O + L-Selenocystathionine → 2 H+ + Ammonia + Pyruvate + Selenohomocysteine  (chloroplast)
   Genes: CHLREDRAFT_260

453. 9-cis-violaxanthin synthesis
   Violaxanthin ⇌ 9-cis-Violaxanthin  (chloroplast)
   Note: GAP FILL; No references. Prdicted by pathway Tools. Neighboring reactions indicate likeliness of this reaction to be present in Nannochloropsis gaditana. No evidence from Literrature

454. 9-cis-epoxycarotenoid dioxygenase, EC 1.13.11.51
   9-cis-Violaxanthin + Oxygen → (3S,5R,6S)-5,6-Epoxy-3-hydroxy-5,6-dihydro-12'-apo-beta-caroten-12'-al + Xanthoxin  (chloroplast)
   Genes: CHLREDRAFT_151463

455. 9-cis-epoxycarotenoid dioxygenase, EC 1.13.11.51
   9'-cis-Neoxanthin + Oxygen → (3S,5R,6R)-3,5-Dihydroxy-6,7-didehydro-5,6-dihydro-12'-apo-beta-caroten-12'-al + Xanthoxin  (chloroplast)
   Genes: CHLREDRAFT_151463

456. 9-cis-epoxycarotenoid dioxygenase, EC 1.13.11.51
   9-cis-epoxycarotenoid + Oxygen → 12'-apo-carotenal + Xanthoxin  (chloroplast)
   Genes: CHLREDRAFT_151463

457. carbonate anhydrase, EC 4.2.1.1
   H+ + Bicarbonate → CO2 + H2O  (chloroplast)
   Genes: CHLREDRAFT_128726 or CHLREDRAFT_192148 or CHLREDRAFT_137012
   Note: (Radakovits et al., 2012)

458. Isopropylmalate isomerase, EC 4.2.1.33
   alpha-Isopropylmalate ⇌ 3-Isopropylmalate  (chloroplast)

459. acetylserotonin o-methyltransferase, EC 2.1.1.4
   N-Acetylserotonin + S-Adenosyl-L-methionine → N-Acetyl-5-methoxytryptamine + S-Adenosyl-L-homocysteine + H+  (chloroplast)
   Genes: CHLREDRAFT_98208

460. unspecific monooxygenase, EC 1.14.14.1
   N-Acetyl-5-methoxytryptamine + Reduced flavoprotein + Oxygen → N-Acetylserotonin + Oxidized flavoprotein + Formaldehyde + H2O  (chloroplast)
   Genes: CHLREDRAFT_196411 or CHLREDRAFT_196742

461. L-galactonolactone dehydrogenase, EC 1.3.2.3
   2 Ferricytochrome c + L-Galactono-1,4-lactone → Ascorbate + 2 Ferrocytochrome c + 3 H+  (chloroplast)
   Genes: CHLREDRAFT_168454

462. nitrite reductase (NO-forming), EC 1.9.6.1
   Ferrocytochrome c + 2 H+ + Nitrite → Ferricytochrome c + H2O + Nitric oxide  (chloroplast)
   Genes: CHLREDRAFT_145657 or CHLREDRAFT_193170
   Note: GAP FILL; No references. Neighboring reactions and Subcellular localization prediction methods and indicate that the reaction most likely takes place in the chloroplast. Gene matches with C. reinhardtii were identified. Genes from C. reinhardtii.GPR from iRC1080

463. galactinol---raffinose galactosyltransferase
   1-alpha-D-Galactosyl-myo-inositol + Raffinose → myo-Inositol + stachyose  (chloroplast)

464. stachyose fructohydrolase, EC 3.2.1.26
   H2O + stachyose → beta-D-Fructose + manninotriose  (chloroplast)

465. alpha-galactosidase, EC 3.2.1.22
   H2O + stachyose → D-Galactose + Raffinose  (chloroplast)
   Genes: CHLREDRAFT_116873

466. Manganese cluster S-cycling, S0 -> S1
   Manganese-cluster III,III,III,IV + PSII photon + Oxidized photosynthetic Tyr → H+ + Manganese-cluster III,III,IV,IV + Reduced photosynthetic Tyr  (thylakoid)
   Genes: ChreCp057 and ChreCp032 and ChreCp066 and ChreCp064 and ChreCp040 and ChreCp043 and ChreCp029 and ChreCp051 and ChreCp004 and ChreCp044 and ChreCp030 and ChreCp031

467. Manganese cluster S-cycling, S1 -> S2
   Manganese-cluster III,III,IV,IV + PSII photon + Oxidized photosynthetic Tyr → Manganese-cluster III,IV,IV,IV + Reduced photosynthetic Tyr  (thylakoid)
   Genes: ChreCp057 and ChreCp032 and ChreCp066 and ChreCp064 and ChreCp040 and ChreCp043 and ChreCp029 and ChreCp051 and ChreCp004 and ChreCp044 and ChreCp030 and ChreCp031

468. Manganese cluster S-cycling, S2 -> S3
   H2O + Manganese-cluster III,IV,IV,IV + PSII photon + Oxidized photosynthetic Tyr → H+ + Manganese-cluster IV,IV,IV,IV_1 + Reduced photosynthetic Tyr  (thylakoid)
   Genes: ChreCp057 and ChreCp032 and ChreCp066 and ChreCp064 and ChreCp040 and ChreCp043 and ChreCp029 and ChreCp051 and ChreCp004 and ChreCp044 and ChreCp030 and ChreCp031

469. Manganese cluster S-cycling, S3 -> S4
   Manganese-cluster IV,IV,IV,IV_1 + PSII photon + Oxidized photosynthetic Tyr → H+ + Manganese-cluster IV,IV,IV,IV_2 + Reduced photosynthetic Tyr  (thylakoid)
   Genes: ChreCp057 and ChreCp032 and ChreCp066 and ChreCp064 and ChreCp040 and ChreCp043 and ChreCp029 and ChreCp051 and ChreCp004 and ChreCp044 and ChreCp030 and ChreCp031

470. Manganese cluster S-cycling, S4 -> S0
   H2O + Manganese-cluster IV,IV,IV,IV_2 → H+ + Manganese-cluster III,III,III,IV + Oxygen  (thylakoid)
   Genes: ChreCp057 and ChreCp032 and ChreCp066 and ChreCp064 and ChreCp040 and ChreCp043 and ChreCp029 and ChreCp051 and ChreCp004 and ChreCp044 and ChreCp030 and ChreCp031

471. Electron transport Yz -> P680
   Oxidized P680 + Reduced photosynthetic Tyr ⇌ Reduced P680 + Oxidized photosynthetic Tyr  (thylakoid)
   Genes: ChreCp057 and ChreCp032 and ChreCp066 and ChreCp064 and ChreCp040 and ChreCp043 and ChreCp029 and ChreCp051 and ChreCp004 and ChreCp044 and ChreCp030 and ChreCp031

472. Electron transport P680 -> Pheophytin a
   Reduced P680 + Oxidized Pheophytin a → Oxidized P680 + Reduced Pheophytin a  (thylakoid)
   Genes: ChreCp057 and ChreCp032 and ChreCp066 and ChreCp064 and ChreCp040 and ChreCp043 and ChreCp029 and ChreCp051 and ChreCp004 and ChreCp044 and ChreCp030 and ChreCp031

473. Electron transport P680 -> QA
   Reduced Pheophytin a + Oxidized QA ⇌ Oxidized Pheophytin a + Reduced QA  (thylakoid)
   Genes: ChreCp057 and ChreCp032 and ChreCp066 and ChreCp064 and ChreCp040 and ChreCp043 and ChreCp029 and ChreCp051 and ChreCp004 and ChreCp044 and ChreCp030 and ChreCp031

474. First reduction of QB
   Reduced QA + Oxidized QB ⇌ Oxidized QA + Semireduced QB  (thylakoid)
   Genes: ChreCp057 and ChreCp032 and ChreCp066 and ChreCp064 and ChreCp040 and ChreCp043 and ChreCp029 and ChreCp051 and ChreCp004 and ChreCp044 and ChreCp030 and ChreCp031

475. Second reduction of QB
   Reduced QA + Semireduced QB ⇌ Oxidized QA + Reduced QB  (thylakoid)
   Genes: ChreCp057 and ChreCp032 and ChreCp066 and ChreCp064 and ChreCp040 and ChreCp043 and ChreCp029 and ChreCp051 and ChreCp004 and ChreCp044 and ChreCp030 and ChreCp031

476. Docking of PQ to PSII -> QB(ox)
   Oxidized plastoquinone ⇌ Oxidized QB  (thylakoid)
   Genes: ChreCp057 and ChreCp032 and ChreCp066 and ChreCp064 and ChreCp040 and ChreCp043 and ChreCp029 and ChreCp051 and ChreCp004 and ChreCp044 and ChreCp030 and ChreCp031

477. Reduction of Rieske ISP in cyt b6f complex
   Reduced plastoquinone + Oxidized Rieske Iron Sulphur Protein ⇌ 2 H+ + Plastoquinone radical + Reduced Rieske Iron Sulphur Protein  (thylakoid)
   Genes: ChreCp001 and ChreCp008 and ChreCp002 and ChreCp045 and CHLREDRAFT_177155

478. Electron transfer from PQ radical to Heme bp
   Oxidized Heme bp + Plastoquinone radical → Reduced Heme bp + Oxidized plastoquinone  (thylakoid)
   Genes: ChreCp001 and ChreCp008 and ChreCp002 and ChreCp045 and CHLREDRAFT_177155

479. First reduction of Heme bn/Heme cn by Heme bp
   Heme bn/Heme cn (oxidized/oxidized) + Reduced Heme bp ⇌ Heme bn/Heme cn (reduced/oxidized) + Oxidized Heme bp  (thylakoid)
   Genes: ChreCp001 and ChreCp008 and ChreCp002 and ChreCp045 and CHLREDRAFT_177155

480. Second reduction of Heme bn/Heme cn by Heme bp
   Heme bn/Heme cn (reduced/oxidized) + Reduced Heme bp ⇌ Heme bn/Heme cn (reduced/reduced) + Oxidized Heme bp  (thylakoid)
   Genes: ChreCp001 and ChreCp008 and ChreCp002 and ChreCp045 and CHLREDRAFT_177155

481. Electron transfer from Rieske ISP to Cyt f
   Oxidized Cytochrome f + Reduced Rieske Iron Sulphur Protein ⇌ Reduced Cytochrome f + Oxidized Rieske Iron Sulphur Protein  (thylakoid)
   Genes: ChreCp001 and ChreCp008 and ChreCp002 and ChreCp045 and CHLREDRAFT_177155

482. Electron transfer from Cyt f to PC
   Reduced Cytochrome f + Oxidized plastocyanin → Oxidized Cytochrome f + Reduced plastocyanin  (thylakoid)

483. Re-reduction of P700 by PC
   Oxidized P700 + Reduced plastocyanin → Reduced P700 + Oxidized plastocyanin  (thylakoid)
   Genes: ChreCp019 and ChreCp048 and ChreCp067 and CHLREDRAFT_184971 and CHLREDRAFT_76146 and CHLREDRAFT_130914 and CHLREDRAFT_144056 and ChreCp061 and CHLREDRAFT_205935

484. Excitation of P700
   Oxidized A0 + Reduced P700 + PSI photon → Reduced A0 + Oxidized P700  (thylakoid)
   Genes: ChreCp019 and ChreCp048 and ChreCp067 and CHLREDRAFT_184971 and CHLREDRAFT_76146 and CHLREDRAFT_130914 and CHLREDRAFT_144056 and ChreCp061 and CHLREDRAFT_205935

485. Electron transfer from A0 to A1
   Reduced A0 + Oxidized A1 ⇌ Oxidized A0 + Reduced A1  (thylakoid)
   Genes: ChreCp019 and ChreCp048 and ChreCp067 and CHLREDRAFT_184971 and CHLREDRAFT_76146 and CHLREDRAFT_130914 and CHLREDRAFT_144056 and ChreCp061 and CHLREDRAFT_205935

486. Electron transfer from A1 to Fx
   Reduced A1 + Oxidized Fx ⇌ Oxidized A1 + Reduced Fx  (thylakoid)
   Genes: ChreCp019 and ChreCp048 and ChreCp067 and CHLREDRAFT_184971 and CHLREDRAFT_76146 and CHLREDRAFT_130914 and CHLREDRAFT_144056 and ChreCp061 and CHLREDRAFT_205935

487. Electron transfer from Fx to FB
   Oxidized FB + Reduced Fx ⇌ Reduced FB + Oxidized Fx  (thylakoid)
   Genes: ChreCp019 and ChreCp048 and ChreCp067 and CHLREDRAFT_184971 and CHLREDRAFT_76146 and CHLREDRAFT_130914 and CHLREDRAFT_144056 and ChreCp061 and CHLREDRAFT_205935

488. Electron transfer from FB to FA
   Oxidized FA + Reduced FB ⇌ Reduced FA + Oxidized FB  (thylakoid)
   Genes: ChreCp019 and ChreCp048 and ChreCp067 and CHLREDRAFT_184971 and CHLREDRAFT_76146 and CHLREDRAFT_130914 and CHLREDRAFT_144056 and ChreCp061 and CHLREDRAFT_205935

489. Electron transfer from FA to Ferredoxin
   Reduced FA + Oxidized ferredoxin ⇌ Oxidized FA + Reduced ferredoxin  (thylakoid)
   Genes: ChreCp019 and ChreCp048 and ChreCp067 and CHLREDRAFT_184971 and CHLREDRAFT_76146 and CHLREDRAFT_130914 and CHLREDRAFT_144056 and ChreCp061 and CHLREDRAFT_205935

490. First reduction of FNR, EC 1.18.1.2
   Reduced ferredoxin + Oxidized FNR ⇌ Oxidized ferredoxin + Semireduced FNR  (thylakoid)

491. Second reduction of FNR, EC 1.18.1.2
   Reduced ferredoxin + Semireduced FNR ⇌ Oxidized ferredoxin + Reduced FNR  (thylakoid)

492. 11-cis-retinol:NAD oxidoreductase
   NAD+ + 11-cis-Retinol → H+ + Reduced nicotinamide adenine dinucleotide + 11-cis-Retinal  (eyespot)

493. Retinol:NAD oxidoreductase
   H+ + Reduced nicotinamide adenine dinucleotide + Retinal → NAD+ + Retinol  (eyespot)

494. Acetyl-CoA:retinol O-acyltransferase
   Acetyl coenzyme A + Retinol → CoA + all-trans-Retinyl acetate  (eyespot)
   Genes: CHLREDRAFT_190539 or CHLREDRAFT_188937 or CHLREDRAFT_184281 or CHLREDRAFT_180240

495. All-trans-retinyl ester isomerohydrolase (acetate-utilizing)
   H2O + all-trans-Retinyl acetate → Acetate + H+ + 11-cis-Retinol  (eyespot)
   Genes: CHLREDRAFT_141185

496. 11-cis-retinol: NADP oxidoreductase
   NADP+ + 11-cis-Retinol → H+ + Reduced nicotinamide adenine dinucleotide phosphate + 11-cis-Retinal  (eyespot)

497. Retinol: NADP oxidoreductase
   H+ + Reduced nicotinamide adenine dinucleotide phosphate + Retinal → NADP+ + Retinol  (eyespot)

498. Retinol saturase
   H+ + Reduced nicotinamide adenine dinucleotide phosphate + Retinol → 13,14-Dihydroretinol + NADP+  (eyespot)
   Genes: CHLREDRAFT_176572 or CHLREDRAFT_196597 or CHLREDRAFT_130438

499. Palmitoyl-CoA:retinol O-acyltransferase (trans-retinol)
   Hexadecanoyl-CoA + Retinol → CoA + all-trans-Retinyl palmitate  (eyespot)
   Genes: CHLREDRAFT_190539 or CHLREDRAFT_188937 or CHLREDRAFT_184281 or CHLREDRAFT_180240

500. All-trans-retinyl ester isomerohydrolase (palmitate-utilizing)
   H2O + all-trans-Retinyl palmitate → Hexadecanoic acid + H+ + 11-cis-Retinol  (eyespot)
   Genes: CHLREDRAFT_141185

501. Palmitoyl-CoA:retinol O-acyltransferase (cis-retinol)
   Hexadecanoyl-CoA + 11-cis-Retinol → CoA + 11-cis-Retinyl palmitate  (eyespot)
   Genes: CHLREDRAFT_190539 or CHLREDRAFT_188937 or CHLREDRAFT_184281 or CHLREDRAFT_180240

502. 11-cis-Retinyl-palmitate acylhydrolase, EC 3.1.1.63
   H2O + 11-cis-Retinyl palmitate → Hexadecanoic acid + 11-cis-Retinol  (eyespot)

503. Rhodopsin retinyltransferase (spontaneous)
   2 H+ + 11-cis-Retinal → H2O + Rhodopsin  (eyespot)
   Genes: CHLREDRAFT_152047 or CHLREDRAFT_126346 or CHLREDRAFT_182032 or CHLREDRAFT_193299

504. Rhodopsin photoisomerase (spontaneous, light-requiring)
   1.6 Photon + Rhodopsin → Bathorhodopsin  (eyespot)
   Genes: CHLREDRAFT_152047 or CHLREDRAFT_126346 or CHLREDRAFT_182032 or CHLREDRAFT_193299

505. Bathorhodopsin isomerase (spontaneous)
   Bathorhodopsin → Lumirhodopsin  (eyespot)
   Genes: CHLREDRAFT_152047 or CHLREDRAFT_126346 or CHLREDRAFT_182032 or CHLREDRAFT_193299

506. Lumirhodopsin isomerase (spontaneous)
   Lumirhodopsin → Metarhodopsin  (eyespot)
   Genes: CHLREDRAFT_152047 or CHLREDRAFT_126346 or CHLREDRAFT_182032 or CHLREDRAFT_193299

507. Metarhodopsin hydrolase (spontaneous)
   H2O + Metarhodopsin → 2 H+ + Retinal  (eyespot)
   Genes: CHLREDRAFT_152047 or CHLREDRAFT_126346 or CHLREDRAFT_182032 or CHLREDRAFT_193299